Reactions with no subsystem in Streptococcus agalactiae BSU133
Subsystem of AGORA2 Streptococcus agalactiae BSU133, a genome-scale metabolic model of Streptococcus agalactiae BSU133, version 2.01. It holds 13 reactions and 18 genes.

- ADP [cytosol] + 4 H+ [extracellular space] + phosphate [cytosol] → ATP [cytosol] + H2O [cytosol] + 3 H+ [cytosol]. ATP synthase (four protons for one ATP) (EC 3.6.3.14), encoded by SAG0103_RS112765 and unknown gene and SAG0103_RS112770 and SAG0103_RS112775 and (SAG0103_RS112755 or WP_000068054.1) and unknown genes and SAG0103_RS112760.
- 2 H+ [cytosol] + 0.5 O2 [cytosol] + Ubiquinol-8 [cytosol] → H2O [cytosol] + 2 H+ [extracellular space] + Ubiquinone-8 [cytosol]. cytochrome oxidase bd (ubiquinol-8: 2 protons) (EC 1.10.3.14), encoded by 1105233.3.1775.peg or 1105233.3.1776.peg.
- H+ + NADH + Riboflavin → NAD+ + Reduced riboflavin in the cytosol. flavin reductase (NAD) (EC 1.5.1.36, 1.5.1.41), encoded by SAG0103_RS114110.
- Reduced ferredoxin + NADP+ ⇌ Oxidized ferredoxin + H+ + NADPH in the cytosol. ferredoxin oxidoreductase (EC 1.18.1.2), encoded by WP_001044158.1.
- Hydrogen [cytosol] + 2 H+ [cytosol] + Ubiquinone-8 [cytosol] → 2 H+ [extracellular space] + Ubiquinol-8 [cytosol]. hydrogenase (ubiquinone-8: 2 protons) (EC 1.12.99.6), encoded by unknown genes and (WP_000151500.1 or SAG0103_RS111910) and unknown genes.
- H+ + NADH + Ubiquinone-8 → NAD+ + Ubiquinol-8 in the cytosol. NADH dehydrogenase (ubiquinone-8 ) (EC 1.6.5.3), encoded by SAG0103_RS111915 or QOR44_RS02615 or WP_000659009.1 or SAG0103_RS113275.
- 4.5 H+ [cytosol] + NADH [cytosol] + Ubiquinone-8 [cytosol] → 3.5 H+ [extracellular space] + NAD+ [cytosol] + Ubiquinol-8 [cytosol]. NADH dehydrogenase (ubiquinone-8 & 3.5 protons) (EC 1.6.5.3), encoded by WP_000137253.1 or nox.
- 2-Demethylmenaquinone 8 [cytosol] + 3.8 H+ [cytosol] + NADH [cytosol] → 2-Demethylmenaquinol 8 [cytosol] + 2.8 H+ [extracellular space] + NAD+ [cytosol]. NADH dehydrogenase (demethylmenaquinone-8 & 2.8 protons) (EC 1.6.5.3), encoded by nox or WP_000137253.1.
- 2-Demethylmenaquinone 8 + H+ + NADH → 2-Demethylmenaquinol 8 + NAD+ in the cytosol. NADH dehydrogenase (demethylmenaquinone-8 & 0 protons) (EC 1.6.5.3), encoded by SAG0103_RS111915 or QOR44_RS02615 or WP_000659009.1 or SAG0103_RS113275.
- 2 H+ [cytosol] + Menaquinol 8 [cytosol] + 0.5 O2 [cytosol] → H2O [cytosol] + 2 H+ [extracellular space] + Menaquinone 8 [cytosol]. cytochrome oxidase bd (menaquinol-8: 2 protons) (EC 1.10.3.12), encoded by 1105233.3.1775.peg or 1105233.3.1776.peg.
- H+ + Menaquinone 8 + NADH → Menaquinol 8 + NAD+ in the cytosol. NADH dehydrogenase (menaquinone-8 & 0 protons) (EC 1.6.5.3), encoded by SAG0103_RS113275 or WP_000659009.1 or QOR44_RS02615 or SAG0103_RS111915.
- 3 H+ [cytosol] + Menaquinone 8 [cytosol] + NADH [cytosol] → 2 H+ [extracellular space] + Menaquinol 8 [cytosol] + NAD+ [cytosol]. NADH dehydrogenase (menaquinone-8 & 2 protons) (EC 1.6.5.3), encoded by WP_000137253.1 or nox.
- 0.0079397 10-Formyltetrahydrofolate + 0.0079397 2-Demethylmenaquinone 8 + 0.0079397 5-Methyltetrahydrofolate + 0.0079397 acyl carrier protein + 0.0018061 Peptidoglycan polymer (n subunits) + 0.0079397 Adenosylcobalamin + 0.0018061 Anteisoheptadecanoyllipoteichoic acid (n=24), linked, unsubstituted + 0.0018061 Anteisoheptadecanoyllipoteichoic acid (n=24), linked, N-acetyl-D-glucosamine + 0.0018061 Anteisoheptadecanoyllipoteichoic acid (n=24), linked, D-alanine substituted + 0.0018061 Anteisoheptadecanoyllipoteichoic acid (n=24), linked, glucose substituted + 0.26756 L-alanine + 0.0079397 S-Adenosyl-L-methionine + 0.1934 L-arginine + 0.14833 L-asparagine + 0.14833 L-aspartate + 41.2914 ATP + 0.0079397 calcium(2+) + 0.0079397 Chloride + 0.0085871 cardiolipin (tetraoctadecanoyl, n-C18:0) + 0.0085871 cardiolipin (14-methyl-hexadecanoyl, anteiso-C17) + 0.0085871 cardiolipin (15-methyl-hexadecanoyl, iso-C17) + 0.0079397 CoA + 0.0079397 Co2+ + 0.026124 CTP + 0.0079397 Cu2+ + 0.056954 L-cysteine + 0.01739 dATP + 0.0094877 dCTP + 0.0094877 dGTP + DNA replication + 0.01739 dTTP + 0.0079397 FAD + 0.0079397 Fe2+ + 0.0079397 Fe3+ + 0.261 L-glutamine + 0.261 L-glutamate + 0.40933 Glycine + 0.0018061 glycerol teichoic acid (n=45), linked, unsubstituted + 0.0018061 glycerol teichoic acid (n=45), linked, D-ala substituted + 0.0018061 glycerol teichoic acid (n=45), linked, glucose substituted + 0.0079397 Reduced glutathione + 0.042403 GTP + 41.257 H+ + 0.081948 L-histidine + 0.0018061 Isoheptadecanoyllipoteichoic acid (n=24), linked, unsubstituted + 0.0018061 Isoheptadecanoyllipoteichoic acid (n=24), linked, N-acetyl-D-glucosamine + 0.0018061 Isoheptadecanoyllipoteichoic acid (n=24), linked, D-alanine substituted + 0.0018061 Isoheptadecanoyllipoteichoic acid (n=24), linked, glucose substituted + 0.27043 L-isoleucine + 0.0079397 potassium + 0.34746 L-leucine + 0.3237 L-lysine + 0.1135 L-methionine + 0.0079397 magnesium + 0.0079397 Mn2+ + 0.0079397 Menaquinone 8 + 0.0079397 NAD+ + 0.0079397 NADP+ + 0.0085871 phosphatidylethanolamine (dioctadecanoyl, n-C18:0) + 0.0085871 Phosphatidylethanolamine (14-methyl-hexadecanoyl, anteiso-C17) + 0.0085871 Phosphatidylethanolamine (15-methyl-hexadecanoyl, iso-C17) + 0.0085871 Phosphatidylglycerol (dioctadecanoyl, n-C18:0) + 0.0085871 Phosphatidylglycerol (14-methyl-hexadecanoyl, anteiso-C17) + 0.0085871 Phosphatidylglycerol (15-methyl-hexadecanoyl, iso-C17) + 0.17619 L-phenylalanine + 0.0079397 Protoheme + 0.16103 L-proline + Protein biosynthesis + 0.0079397 Putrescine + 0.0079397 Pyridoxal 5-phosphate + 0.0079397 Ubiquinone-8 + 0.0079397 Riboflavin + RNA transcription + 0.21675 L-serine + 0.0079397 Siroheme + 0.0079397 sulfate + 0.0079397 Spermidine + 0.0018061 Stearoyllipoteichoic acid (n=24), linked, unsubstituted + 0.0018061 Stearoyllipoteichoic acid (n=24), linked, N-acetyl-D-glucosamine + 0.0018061 Stearoyllipoteichoic acid (n=24), linked, D-alanine substituted + 0.0018061 Stearoyllipoteichoic acid (n=24), linked, glucose substituted + 0.0018061 minor teichoic acid (acetylgalactosamine glucose phosphate, n=30) + 0.0079397 5,6,7,8-Tetrahydrofolate + 0.0079397 Thiamine diphosphate + 0.18684 L-threonine + 0.054496 L-tryptophan + 0.11104 L-tyrosine + 0.0018061 Undecaprenyl diphosphate + 0.028225 UTP + 0.30772 L-valine + 0.0079397 Zinc → 0.0072242 Peptidoglycan polymer (n-1 subunits) + 41.257 ADP + 0.0079397 apoprotein + Produced biomass + 0.0079397 Cobinamide + 0.0079397 5,6-Dimethylbenzimidazole + 45.354 H2O + 41.2491 phosphate + 0.1849 Diphosphate in the cytosol. bio1, no gene assigned.

Genes: SAG0103_RS112765, SAG0103_RS112770, SAG0103_RS112775, SAG0103_RS112755, WP_000068054.1, SAG0103_RS112760, 1105233.3.1775.peg, 1105233.3.1776.peg, SAG0103_RS114110, WP_001044158.1, WP_000151500.1, SAG0103_RS111910, SAG0103_RS113275, WP_000659009.1, QOR44_RS02615, SAG0103_RS111915, WP_000137253.1, nox